Path2Models BMID000000140694: Penicillin and cephalosporin biosynthesis
Organism: Gemmatimonas aurantiaca (strain T-27 / DSM 14586 / JCM 11422 / NBRC 100505)
3 reactions and 9 genes.
The model assigns no subsystems; reactions are grouped by the KEGG pathway of their KEGG reaction, so a group may be only a fragment of its pathway. Arrows are two-way because the pipeline did not curate directions.

- H2O + penicillin <=> 6-aminopenicillanic acid zwitterion + fatty acid anion in the intracellular. Penicillin amidohydrolase (EC 3.5.1.11), encoded by GAU_1375 or GAU_3048 or MetaCyc_GI3W_1394_MONOMER or MetaCyc_GI3W_3101_MONOMER or MetaCyc_GI3W_3200_MONOMER.
- H2O + penicillin <=> penicilloic acid in the intracellular. Penicillin hydrolase (EC 3.5.2.6), encoded by GAU_3209.
- isopenicillin N(1-) <=> penicillin N(1-) in the intracellular. R04147 (EC 5.1.1.17), encoded by MetaCyc_GI3W_3139_MONOMER or MetaCyc_GI3W_2787_MONOMER or MetaCyc_GI3W_2800_MONOMER.

Genes: GAU_1375, GAU_3048, MetaCyc_GI3W_1394_MONOMER, MetaCyc_GI3W_3101_MONOMER, MetaCyc_GI3W_3200_MONOMER, GAU_3209, MetaCyc_GI3W_3139_MONOMER, MetaCyc_GI3W_2787_MONOMER, MetaCyc_GI3W_2800_MONOMER